Phenazine biosynthesis - Mycolicibacterium smegmatis INHR1
KEGG pathway msn00405
Organism: Mycolicibacterium smegmatis INHR1 (Prokaryotes > Bacteria > Actinomycetota > Mycolicibacterium)
The steps and any description are KEGG's general ones. This genome's genes are matched to them by orthology.
Class: Metabolism > Biosynthesis of other secondary metabolites

Reactions:
- (5S,6S)-6-Amino-5-hydroxycyclohexa-1,3-diene-1-carboxylate <=> (1R,6S)-6-Amino-5-oxocyclohex-2-ene-1-carboxylate (R09707, EC 5.3.3.17). Catalysed by trans-2,3-dihydro-3-hydroxyanthranilate isomerase: LI99_33505.
- 5-Methylphenazine-1-carboxylate => Pyocyanine. 5-Methylphenazine-1-carboxylate + NADH + Oxygen <=> Pyocyanine + NAD+ + CO2 + H2O (R11346, EC 1.14.13.218). Catalysed by 5-methylphenazine-1-carboxylate 1-monooxygenase: LI99_19085.
- Chorismate => Anthranilate. Chorismate + L-Glutamine <=> Anthranilate + Pyruvate + L-Glutamate (R00986, EC 4.1.3.27). Catalysed by anthranilate synthase component I: LI99_16000.
- Phenazine-1-carboxylate => 1-Hydroxyphenazine. Phenazine-1-carboxylate + NADH + Oxygen + H+ <=> 1-Hydroxyphenazine + NAD+ + CO2 + H2O (R11578, EC 1.14.13.218). Catalysed by 5-methylphenazine-1-carboxylate 1-monooxygenase: LI99_19085.
